Teichoic acid biosynthesis - Asticcacaulis sp. MM231
KEGG pathway astm00552
Organism: Asticcacaulis sp. MM231 (Prokaryotes > Bacteria > Alphaproteobacteria > Asticcacaulis)
Projected from a reference pathway through KEGG orthologs, so not all of it need apply to this organism.
Only part of this genome's gene assignments is listed here.
Class: Metabolism > Glycan biosynthesis and metabolism

Reactions:
* di-trans,poly-cis-Undecaprenyl diphosphate => di-trans,poly-cis-Undecaprenyl phosphate. di-trans,poly-cis-Undecaprenyl diphosphate + H2O <=> di-trans,poly-cis-Undecaprenyl phosphate + Orthophosphate (R05627, EC 3.6.1.27). Catalysed by undecaprenyl-diphosphatase: uppP (MMA231_00315).
* UDP-N-acetyl-D-glucosamine + di-trans,poly-cis-Undecaprenyl phosphate => N-Acetyl-alpha-D-glucosaminyl-diphospho-ditrans,octacis-undecaprenol. UDP-N-acetyl-D-glucosamine + di-trans,poly-cis-Undecaprenyl phosphate <=> N-Acetyl-alpha-D-glucosaminyl-diphospho-ditrans,octacis-undecaprenol + UMP (R12859, EC 2.7.8.33). Catalysed by UDP-GlcNAc:undecaprenyl-phosphate/decaprenyl-phosphate GlcNAc-1-phosphate transferase: wecA (MMA231_02961).
